One subsystem of Path2Models BMID000000141624, a genome-scale metabolic model of Caldivirga maquilingensis (strain ATCC 700844 / DSM 13496 / JCM 10307 / IC-167): 15 reactions and 21 genes.
The model assigns no subsystems; reactions are grouped by the KEGG pathway of their KEGG reaction, so a group may be only a fragment of its pathway. Arrows are two-way because the pipeline did not curate directions.

1. acetyl-CoA:acetoacetyl-CoA C-acetyltransferase (thioester-hydrolysing, carboxymethyl-forming), EC 2.3.3.10, 4.1.3.5
   H(+) + CoA + (3S)-3-hydroxy-3-methylglutaryl-CoA(5-) <-> acetoacetyl-CoA(4-) + H2O + acetyl-CoA(4-)  (intracellular)
   Genes: CMAQ_RS06375 [Cmaq_1240]
   KEGG R01978

2. Acetyl-CoA:acetyl-CoA C-acetyltransferase, EC 2.3.1.16, 2.3.1.9
   CoA + acetoacetyl-CoA(4-) <-> 2 acetyl-CoA(4-)  (intracellular)
   Genes: CMAQ_RS06385 [Cmaq_1242] or CMAQ_RS09980 [Cmaq_1941]
   KEGG R00238

3. 2-methylpropanoyl-CoA:(acceptor) 2,3-oxidoreductase, EC 1.3.8.1, 1.3.8.7, 1.3.99.-, 1.3.99.12
   AH2 + methacrylyl-CoA <-> isobutyryl-CoA + an oxidized electron acceptor  (intracellular)
   Genes: CMAQ_RS02830 [Cmaq_0556]
   KEGG R02661

4. (S)-2-methylbutanoyl-CoA:acceptor 2,3-oxidoreductase, EC 1.3.8.1, 1.3.8.7, 1.3.99.12, 1.3.99.2, 1.3.99.3
   AH2 + 2-methylbut-2-enoyl-CoA <-> 2-methylbutanoyl-CoA + an oxidized electron acceptor  (intracellular)
   Genes: CMAQ_RS02830 [Cmaq_0556]
   KEGG R03172

5. (S)-2-methylbutanoyl-CoA:enzyme N6-(dihydrolipoyl)lysine S-(2-methylbutanoyl)transferase, EC 2.3.1.168
   dihydrolipoylprotein + 2-methylbutanoyl-CoA <-> CoA + [Dihydrolipoyllysine-residue (2-methylpropanoyl)transferase] S-(2-methylbutanoyl)dihydrolipoyllysine  (intracellular)
   Genes: CMAQ_RS01275 [Cmaq_0249]
   KEGG R03174

6. R07604, EC 1.2.4.4
   H(+) + [Dihydrolipoyllysine-residue (2-methylpropanoyl)transferase] S-(2-methylbutanoyl)dihydrolipoyllysine + Thiamine diphosphate <-> 2-Methyl-1-hydroxybutyl-TPP + Enzyme N6-(lipoyl)lysine  (intracellular)
   Genes: CMAQ_RS01275 [Cmaq_0249]
   KEGG R07604

7. R07603, EC 1.2.4.4
   2 H(+) + (S)-3-methyl-2-oxovalerate + Thiamine diphosphate <-> CO(2) + 2-Methyl-1-hydroxybutyl-TPP  (intracellular)
   Genes: CMAQ_RS01275 [Cmaq_0249]
   KEGG R07603

8. 3-methyl-2-oxobutanoate:ferredoxin oxidoreductase (decarboxylating;CoA-2-methylpropanoylating), EC 1.2.7.7
   H(+) + CO(2) + reduced ferredoxin + isobutyryl-CoA <-> CoA + oxidized ferredoxin + 3-methyl-2-oxobutanoate  (intracellular)
   Genes: MetaCyc_GH9M_1749_MONOMER or MetaCyc_GH9M_1905_MONOMER
   KEGG R07160

9. L-Valine:2-oxoglutarate aminotransferase, EC 2.6.1.42, 2.6.1.6
   3-methyl-2-oxobutanoate + L-glutamate <-> L-valine zwitterion + 2-oxoglutarate  (intracellular)
   KEGG R01214

10. L-Leucine:2-oxoglutarate aminotransferase, EC 2.6.1.42, 2.6.1.6, 2.6.1.67
   4-methyl-2-oxopentanoate + L-glutamate <-> L-leucine zwitterion + 2-oxoglutarate  (intracellular)
   KEGG R01090

11. L-Isoleucine:2-oxoglutarate aminotransferase, EC 2.6.1.42, 2.6.1.67
   2-oxoglutarate + L-isoleucine zwitterion <-> (S)-3-methyl-2-oxovalerate + L-glutamate  (intracellular)
   KEGG R02199

12. enzyme N6-(dihydrolipoyl)lysine:NAD+ oxidoreductase, EC 1.8.1.4
   H(+) + NADH(2-) + Enzyme N6-(lipoyl)lysine <-> dihydrolipoylprotein + NAD(+)  (intracellular)
   Genes: CMAQ_RS01275 [Cmaq_0249] or CMAQ_RS04010 [Cmaq_0785] or CMAQ_RS05480 [Cmaq_1071] or CMAQ_RS05485 [Cmaq_1072] or CMAQ_RS08795 [Cmaq_1710] or CMAQ_RS08800 [Cmaq_1711] or CMAQ_RS08805 [Cmaq_1712] or CMAQ_RS08810 [Cmaq_1713] or porB [Cmaq_1860] or CMAQ_RS09585 [Cmaq_1861] or CMAQ_RS09590 [Cmaq_1862] or CMAQ_RS09595 [Cmaq_1863]
   KEGG R07618

13. (S)-Methylmalonate semialdehyde:NAD+ oxidoreductase, EC 1.2.1.3
   H2O + NAD(+) + (S)-methylmalonate semialdehyde <-> 2 H(+) + NADH(2-) + methylmalonate(2-)  (intracellular)
   Genes: CMAQ_RS09145 [Cmaq_1779]
   KEGG R03869

14. 3-Hydroxy-2-methylpropanoate:NAD+ oxidoreductase, EC 1.1.1.31, 1.1.1.35
   3-hydroxy-2-isobutyrate + NAD(+) <-> H(+) + NADH(2-) + (S)-methylmalonate semialdehyde  (intracellular)
   Genes: CMAQ_RS01070 [Cmaq_0209] or CMAQ_RS05610 [Cmaq_1097]
   KEGG R05066

15. 3-methylbutanoyl-CoA:(acceptor) 2,3-oxidoreductase, EC 1.3.8.4, 1.3.8.7, 1.3.99.10, 1.3.99.3
   H(+) + isovaleryl-CoA + FAD <-> H(+) + FADH2 + 3-methylbut-2-enoyl-CoA  (intracellular)
   Genes: CMAQ_RS02830 [Cmaq_0556]
   KEGG R04095

Genes: CMAQ_RS01275, CMAQ_RS04010, CMAQ_RS05480, CMAQ_RS05485, CMAQ_RS08795, CMAQ_RS08800, CMAQ_RS08805, CMAQ_RS08810, porB, CMAQ_RS09585, CMAQ_RS09590, CMAQ_RS09595, CMAQ_RS06385, CMAQ_RS09980, CMAQ_RS06375, CMAQ_RS09145, CMAQ_RS01070, CMAQ_RS05610, CMAQ_RS02830, MetaCyc_GH9M_1749_MONOMER, MetaCyc_GH9M_1905_MONOMER

Subsystem: Valine, leucine and isoleucine degradation